purine deoxyribonucleosides salvage in Brevibacterium linens
Subsystem of Brevibacterium_linens_Metacyc (JunGeng/Microbiota-D3), a genome-scale metabolic model of Brevibacterium linens. It holds 4 reactions and 3 genes.

1. dGMP kinase;deoxyguanylate kinase, EC 2.7.4.13, 2.7.4.12
   ATP + dGMP ⇌ ADP + dGDP  (system)
   Genes: WP_062242732.1

2. dGDP kinase, EC 2.7.4.6
   ATP + dGDP → ADP + dGTP  (system)
   Genes: WP_039210750.1

3. dAMP kinase, EC 2.7.4.13, 2.7.4.11
   ATP + dAMP → ADP + dADP  (system)
   Genes: WP_039206316.1

4. dADP kinase, EC 2.7.4.6
   ATP + dADP → ADP + dATP  (system)
   Genes: WP_039210750.1